One subsystem of modelKMX_Humantransferin (edkerk/pcSecYeastSpecies), a genome-scale metabolic model of an organism or community that the file does not name: 21470 reactions and 269 genes (part 95 of 97).
The model file names no subsystems; reactions are grouped by the subsystem or pathway that their identifiers have in BiGG, VMH, KEGG or MetaCyc, so a group may be only a fragment of its pathway.

20512. r_1457_11_rvs_complex_formation
   KLMA_30093_folding [cell envelope] -> r 1457 11 rvs complex [cytoplasm]

20513. r_1457_12_fwd_complex_formation
   KLMA_20795_folding [cell envelope] -> r 1457 12 fwd complex [cytoplasm]

20514. r_1457_12_rvs_complex_formation
   KLMA_20795_folding [cell envelope] -> r 1457 12 rvs complex [cytoplasm]

20515. r_1457_13_fwd_complex_formation
   KLMA_20485_folding [cell envelope] -> r 1457 13 fwd complex [cytoplasm]

20516. r_1457_13_rvs_complex_formation
   KLMA_20485_folding [cell envelope] -> r 1457 13 rvs complex [cytoplasm]

20517. r_1457_1_fwd_complex_formation
   KLMA_70354_folding [cell envelope] -> r 1457 1 fwd complex [cytoplasm]

20518. r_1457_1_rvs_complex_formation
   KLMA_70354_folding [cell envelope] -> r 1457 1 rvs complex [cytoplasm]

20519. r_1460_18_fwd_complex_formation
   KLMA_30093_folding [cell envelope] -> r 1460 18 fwd complex [cytoplasm]

20520. r_1460_18_rvs_complex_formation
   KLMA_30093_folding [cell envelope] -> r 1460 18 rvs complex [cytoplasm]

20521. r_1460_19_fwd_complex_formation
   KLMA_20795_folding [cell envelope] -> r 1460 19 fwd complex [cytoplasm]

20522. r_1460_19_rvs_complex_formation
   KLMA_20795_folding [cell envelope] -> r 1460 19 rvs complex [cytoplasm]

20523. r_1460_1_fwd_complex_formation
   KLMA_70354_folding [cell envelope] -> r 1460 1 fwd complex [cytoplasm]

20524. r_1460_1_rvs_complex_formation
   KLMA_70354_folding [cell envelope] -> r 1460 1 rvs complex [cytoplasm]

20525. r_1460_20_fwd_complex_formation
   KLMA_20485_folding [cell envelope] -> r 1460 20 fwd complex [cytoplasm]

20526. r_1460_20_rvs_complex_formation
   KLMA_20485_folding [cell envelope] -> r 1460 20 rvs complex [cytoplasm]

20527. r_1460_24_fwd_complex_formation
   KLMA_50433_folding [cell envelope] -> r 1460 24 fwd complex [cytoplasm]

20528. r_1460_24_rvs_complex_formation
   KLMA_50433_folding [cell envelope] -> r 1460 24 rvs complex [cytoplasm]

20529. r_1463_9_rvs_complex_formation
   KLMA_50232_folding [cell envelope] -> r 1463 9 rvs complex [cytoplasm]

20530. r_1464_15_fwd_complex_formation
   KLMA_60041_folding [cell envelope] -> r 1464 15 fwd complex [cytoplasm]

20531. r_1464_15_rvs_complex_formation
   KLMA_60041_folding [cell envelope] -> r 1464 15 rvs complex [cytoplasm]

20532. r_1464_18_fwd_complex_formation
   KLMA_30093_folding [cell envelope] -> r 1464 18 fwd complex [cytoplasm]

20533. r_1464_18_rvs_complex_formation
   KLMA_30093_folding [cell envelope] -> r 1464 18 rvs complex [cytoplasm]

20534. r_1464_19_fwd_complex_formation
   KLMA_20795_folding [cell envelope] -> r 1464 19 fwd complex [cytoplasm]

20535. r_1464_19_rvs_complex_formation
   KLMA_20795_folding [cell envelope] -> r 1464 19 rvs complex [cytoplasm]

20536. r_1464_1_fwd_complex_formation
   KLMA_70354_folding [cell envelope] -> r 1464 1 fwd complex [cytoplasm]

20537. r_1464_1_rvs_complex_formation
   KLMA_70354_folding [cell envelope] -> r 1464 1 rvs complex [cytoplasm]

20538. r_1464_20_fwd_complex_formation
   KLMA_20485_folding [cell envelope] -> r 1464 20 fwd complex [cytoplasm]

20539. r_1464_20_rvs_complex_formation
   KLMA_20485_folding [cell envelope] -> r 1464 20 rvs complex [cytoplasm]

20540. r_1464_23_fwd_complex_formation
   KLMA_50232_folding [cell envelope] -> r 1464 23 fwd complex [cytoplasm]

20541. r_1464_23_rvs_complex_formation
   KLMA_50232_folding [cell envelope] -> r 1464 23 rvs complex [cytoplasm]

20542. r_1464_24_fwd_complex_formation
   KLMA_10532_folding [cell envelope] -> r 1464 24 fwd complex [cytoplasm]

20543. r_1464_24_rvs_complex_formation
   KLMA_10532_folding [cell envelope] -> r 1464 24 rvs complex [cytoplasm]

20544. r_1464_25_fwd_complex_formation
   KLMA_50433_folding [cell envelope] -> r 1464 25 fwd complex [cytoplasm]

20545. r_1464_25_rvs_complex_formation
   KLMA_50433_folding [cell envelope] -> r 1464 25 rvs complex [cytoplasm]

20546. r_1464_3_fwd_complex_formation
   KLMA_40123_folding [cell envelope] -> r 1464 3 fwd complex [cytoplasm]

20547. r_1464_3_rvs_complex_formation
   KLMA_40123_folding [cell envelope] -> r 1464 3 rvs complex [cytoplasm]

20548. r_1464_6_fwd_complex_formation
   KLMA_10394_folding [cell envelope] -> r 1464 6 fwd complex [cytoplasm]

20549. r_1464_6_rvs_complex_formation
   KLMA_10394_folding [cell envelope] -> r 1464 6 rvs complex [cytoplasm]

20550. r_1464_7_fwd_complex_formation
   KLMA_10071_folding [cell envelope] -> r 1464 7 fwd complex [cytoplasm]

20551. r_1464_7_rvs_complex_formation
   KLMA_10071_folding [cell envelope] -> r 1464 7 rvs complex [cytoplasm]

20552. r_1464_8_fwd_complex_formation
   KLMA_80054_folding [cell envelope] -> r 1464 8 fwd complex [cytoplasm]

20553. r_1464_8_rvs_complex_formation
   KLMA_80054_folding [cell envelope] -> r 1464 8 rvs complex [cytoplasm]

20554. r_1465_15_fwd_complex_formation
   KLMA_30073_folding [cell envelope] -> r 1465 15 fwd complex [cytoplasm]

20555. r_1465_15_rvs_complex_formation
   KLMA_30073_folding [cell envelope] -> r 1465 15 rvs complex [cytoplasm]

20556. r_1465_17_fwd_complex_formation
   KLMA_50232_folding [cell envelope] -> r 1465 17 fwd complex [cytoplasm]

20557. r_1465_17_rvs_complex_formation
   KLMA_50232_folding [cell envelope] -> r 1465 17 rvs complex [cytoplasm]

20558. r_1465_18_fwd_complex_formation
   KLMA_10532_folding [cell envelope] -> r 1465 18 fwd complex [cytoplasm]

20559. r_1465_18_rvs_complex_formation
   KLMA_10532_folding [cell envelope] -> r 1465 18 rvs complex [cytoplasm]

20560. r_1465_2_fwd_complex_formation
   KLMA_40123_folding [cell envelope] -> r 1465 2 fwd complex [cytoplasm]

20561. r_1465_2_rvs_complex_formation
   KLMA_40123_folding [cell envelope] -> r 1465 2 rvs complex [cytoplasm]

20562. r_1465_5_fwd_complex_formation
   KLMA_10394_folding [cell envelope] -> r 1465 5 fwd complex [cytoplasm]

20563. r_1465_5_rvs_complex_formation
   KLMA_10394_folding [cell envelope] -> r 1465 5 rvs complex [cytoplasm]

20564. r_1465_6_fwd_complex_formation
   KLMA_10071_folding [cell envelope] -> r 1465 6 fwd complex [cytoplasm]

20565. r_1465_6_rvs_complex_formation
   KLMA_10071_folding [cell envelope] -> r 1465 6 rvs complex [cytoplasm]

20566. r_1465_7_fwd_complex_formation
   KLMA_80054_folding [cell envelope] -> r 1465 7 fwd complex [cytoplasm]

20567. r_1465_7_rvs_complex_formation
   KLMA_80054_folding [cell envelope] -> r 1465 7 rvs complex [cytoplasm]

20568. r_1466_1_fwd_complex_formation
   KLMA_70354_folding [cell envelope] -> r 1466 1 fwd complex [cytoplasm]

20569. r_1466_1_rvs_complex_formation
   KLMA_70354_folding [cell envelope] -> r 1466 1 rvs complex [cytoplasm]

20570. r_1466_2_fwd_complex_formation
   KLMA_60531_folding [cell envelope] -> r 1466 2 fwd complex [cytoplasm]

20571. r_1466_2_rvs_complex_formation
   KLMA_60531_folding [cell envelope] -> r 1466 2 rvs complex [cytoplasm]

20572. r_1466_4_fwd_complex_formation
   KLMA_60041_folding [cell envelope] -> r 1466 4 fwd complex [cytoplasm]

20573. r_1466_4_rvs_complex_formation
   KLMA_60041_folding [cell envelope] -> r 1466 4 rvs complex [cytoplasm]

20574. r_1466_5_fwd_complex_formation
   KLMA_30093_folding [cell envelope] -> r 1466 5 fwd complex [cytoplasm]

20575. r_1466_5_rvs_complex_formation
   KLMA_30093_folding [cell envelope] -> r 1466 5 rvs complex [cytoplasm]

20576. r_1466_6_fwd_complex_formation
   KLMA_20795_folding [cell envelope] -> r 1466 6 fwd complex [cytoplasm]

20577. r_1466_6_rvs_complex_formation
   KLMA_20795_folding [cell envelope] -> r 1466 6 rvs complex [cytoplasm]

20578. r_1466_7_fwd_complex_formation
   KLMA_20485_folding [cell envelope] -> r 1466 7 fwd complex [cytoplasm]

20579. r_1466_7_rvs_complex_formation
   KLMA_20485_folding [cell envelope] -> r 1466 7 rvs complex [cytoplasm]

20580. r_1466_9_fwd_complex_formation
   KLMA_50433_folding [cell envelope] -> r 1466 9 fwd complex [cytoplasm]

20581. r_1466_9_rvs_complex_formation
   KLMA_50433_folding [cell envelope] -> r 1466 9 rvs complex [cytoplasm]

20582. r_1467_11_fwd_complex_formation
   KLMA_60041_folding [cell envelope] -> r 1467 11 fwd complex [cytoplasm]

20583. r_1467_11_rvs_complex_formation
   KLMA_60041_folding [cell envelope] -> r 1467 11 rvs complex [cytoplasm]

20584. r_1467_12_fwd_complex_formation
   KLMA_30093_folding [cell envelope] -> r 1467 12 fwd complex [cytoplasm]

20585. r_1467_12_rvs_complex_formation
   KLMA_30093_folding [cell envelope] -> r 1467 12 rvs complex [cytoplasm]

20586. r_1467_13_fwd_complex_formation
   KLMA_20795_folding [cell envelope] -> r 1467 13 fwd complex [cytoplasm]

20587. r_1467_13_rvs_complex_formation
   KLMA_20795_folding [cell envelope] -> r 1467 13 rvs complex [cytoplasm]

20588. r_1467_14_fwd_complex_formation
   KLMA_20485_folding [cell envelope] -> r 1467 14 fwd complex [cytoplasm]

20589. r_1467_14_rvs_complex_formation
   KLMA_20485_folding [cell envelope] -> r 1467 14 rvs complex [cytoplasm]

20590. r_1467_17_fwd_complex_formation
   KLMA_50433_folding [cell envelope] -> r 1467 17 fwd complex [cytoplasm]

20591. r_1467_17_rvs_complex_formation
   KLMA_50433_folding [cell envelope] -> r 1467 17 rvs complex [cytoplasm]

20592. r_1467_1_fwd_complex_formation
   KLMA_70354_folding [cell envelope] -> r 1467 1 fwd complex [cytoplasm]

20593. r_1467_1_rvs_complex_formation
   KLMA_70354_folding [cell envelope] -> r 1467 1 rvs complex [cytoplasm]

20594. r_1467_4_fwd_complex_formation
   KLMA_60531_folding [cell envelope] -> r 1467 4 fwd complex [cytoplasm]

20595. r_1467_4_rvs_complex_formation
   KLMA_60531_folding [cell envelope] -> r 1467 4 rvs complex [cytoplasm]

20596. r_1468_15_fwd_complex_formation
   KLMA_30073_folding [cell envelope] -> r 1468 15 fwd complex [cytoplasm]

20597. r_1468_15_rvs_complex_formation
   KLMA_30073_folding [cell envelope] -> r 1468 15 rvs complex [cytoplasm]

20598. r_1468_17_fwd_complex_formation
   KLMA_50232_folding [cell envelope] -> r 1468 17 fwd complex [cytoplasm]

20599. r_1468_17_rvs_complex_formation
   KLMA_50232_folding [cell envelope] -> r 1468 17 rvs complex [cytoplasm]

20600. r_1468_18_fwd_complex_formation
   KLMA_10532_folding [cell envelope] -> r 1468 18 fwd complex [cytoplasm]

20601. r_1468_18_rvs_complex_formation
   KLMA_10532_folding [cell envelope] -> r 1468 18 rvs complex [cytoplasm]

20602. r_1468_2_fwd_complex_formation
   KLMA_40123_folding [cell envelope] -> r 1468 2 fwd complex [cytoplasm]

20603. r_1468_2_rvs_complex_formation
   KLMA_40123_folding [cell envelope] -> r 1468 2 rvs complex [cytoplasm]

20604. r_1468_5_fwd_complex_formation
   KLMA_10394_folding [cell envelope] -> r 1468 5 fwd complex [cytoplasm]

20605. r_1468_5_rvs_complex_formation
   KLMA_10394_folding [cell envelope] -> r 1468 5 rvs complex [cytoplasm]

20606. r_1468_6_fwd_complex_formation
   KLMA_10071_folding [cell envelope] -> r 1468 6 fwd complex [cytoplasm]

20607. r_1468_6_rvs_complex_formation
   KLMA_10071_folding [cell envelope] -> r 1468 6 rvs complex [cytoplasm]

20608. r_1468_7_fwd_complex_formation
   KLMA_80054_folding [cell envelope] -> r 1468 7 fwd complex [cytoplasm]

20609. r_1468_7_rvs_complex_formation
   KLMA_80054_folding [cell envelope] -> r 1468 7 rvs complex [cytoplasm]

20610. r_1469_15_fwd_complex_formation
   KLMA_30073_folding [cell envelope] -> r 1469 15 fwd complex [cytoplasm]

20611. r_1469_15_rvs_complex_formation
   KLMA_30073_folding [cell envelope] -> r 1469 15 rvs complex [cytoplasm]

20612. r_1469_17_fwd_complex_formation
   KLMA_50232_folding [cell envelope] -> r 1469 17 fwd complex [cytoplasm]

20613. r_1469_17_rvs_complex_formation
   KLMA_50232_folding [cell envelope] -> r 1469 17 rvs complex [cytoplasm]

20614. r_1469_18_fwd_complex_formation
   KLMA_10532_folding [cell envelope] -> r 1469 18 fwd complex [cytoplasm]

20615. r_1469_18_rvs_complex_formation
   KLMA_10532_folding [cell envelope] -> r 1469 18 rvs complex [cytoplasm]

20616. r_1469_2_fwd_complex_formation
   KLMA_40123_folding [cell envelope] -> r 1469 2 fwd complex [cytoplasm]

20617. r_1469_2_rvs_complex_formation
   KLMA_40123_folding [cell envelope] -> r 1469 2 rvs complex [cytoplasm]

20618. r_1469_3_fwd_complex_formation
   KLMA_60074_folding [cell envelope] -> r 1469 3 fwd complex [cytoplasm]

20619. r_1469_3_rvs_complex_formation
   KLMA_60074_folding [cell envelope] -> r 1469 3 rvs complex [cytoplasm]

20620. r_1469_5_fwd_complex_formation
   KLMA_10394_folding [cell envelope] -> r 1469 5 fwd complex [cytoplasm]

20621. r_1469_5_rvs_complex_formation
   KLMA_10394_folding [cell envelope] -> r 1469 5 rvs complex [cytoplasm]

20622. r_1469_6_fwd_complex_formation
   KLMA_10071_folding [cell envelope] -> r 1469 6 fwd complex [cytoplasm]

20623. r_1469_6_rvs_complex_formation
   KLMA_10071_folding [cell envelope] -> r 1469 6 rvs complex [cytoplasm]

20624. r_1469_7_fwd_complex_formation
   KLMA_80054_folding [cell envelope] -> r 1469 7 fwd complex [cytoplasm]

20625. r_1469_7_rvs_complex_formation
   KLMA_80054_folding [cell envelope] -> r 1469 7 rvs complex [cytoplasm]

20626. r_1470_10_fwd_complex_formation
   KLMA_10532_folding [cell envelope] -> r 1470 10 fwd complex [cytoplasm]

20627. r_1470_10_rvs_complex_formation
   KLMA_10532_folding [cell envelope] -> r 1470 10 rvs complex [cytoplasm]

20628. r_1470_1_fwd_complex_formation
   KLMA_40123_folding [cell envelope] -> r 1470 1 fwd complex [cytoplasm]

20629. r_1470_1_rvs_complex_formation
   KLMA_40123_folding [cell envelope] -> r 1470 1 rvs complex [cytoplasm]

20630. r_1470_2_fwd_complex_formation
   KLMA_60074_folding [cell envelope] -> r 1470 2 fwd complex [cytoplasm]

20631. r_1470_2_rvs_complex_formation
   KLMA_60074_folding [cell envelope] -> r 1470 2 rvs complex [cytoplasm]

20632. r_1470_3_fwd_complex_formation
   KLMA_10394_folding [cell envelope] -> r 1470 3 fwd complex [cytoplasm]

20633. r_1470_3_rvs_complex_formation
   KLMA_10394_folding [cell envelope] -> r 1470 3 rvs complex [cytoplasm]

20634. r_1470_4_fwd_complex_formation
   KLMA_10071_folding [cell envelope] -> r 1470 4 fwd complex [cytoplasm]

20635. r_1470_4_rvs_complex_formation
   KLMA_10071_folding [cell envelope] -> r 1470 4 rvs complex [cytoplasm]

20636. r_1470_5_fwd_complex_formation
   KLMA_80054_folding [cell envelope] -> r 1470 5 fwd complex [cytoplasm]

20637. r_1470_5_rvs_complex_formation
   KLMA_80054_folding [cell envelope] -> r 1470 5 rvs complex [cytoplasm]

20638. r_1470_7_fwd_complex_formation
   KLMA_30073_folding [cell envelope] -> r 1470 7 fwd complex [cytoplasm]

20639. r_1470_7_rvs_complex_formation
   KLMA_30073_folding [cell envelope] -> r 1470 7 rvs complex [cytoplasm]

20640. r_1470_9_fwd_complex_formation
   KLMA_50232_folding [cell envelope] -> r 1470 9 fwd complex [cytoplasm]

20641. r_1470_9_rvs_complex_formation
   KLMA_50232_folding [cell envelope] -> r 1470 9 rvs complex [cytoplasm]

20642. r_1471_16_fwd_complex_formation
   KLMA_30073_folding [cell envelope] -> r 1471 16 fwd complex [cytoplasm]

20643. r_1471_16_rvs_complex_formation
   KLMA_30073_folding [cell envelope] -> r 1471 16 rvs complex [cytoplasm]

20644. r_1472_16_fwd_complex_formation
   KLMA_30073_folding [cell envelope] -> r 1472 16 fwd complex [cytoplasm]

20645. r_1472_16_rvs_complex_formation
   KLMA_30073_folding [cell envelope] -> r 1472 16 rvs complex [cytoplasm]

20646. r_1473_15_fwd_complex_formation
   KLMA_30073_folding [cell envelope] -> r 1473 15 fwd complex [cytoplasm]

20647. r_1473_15_rvs_complex_formation
   KLMA_30073_folding [cell envelope] -> r 1473 15 rvs complex [cytoplasm]

20648. r_1473_18_fwd_complex_formation
   KLMA_50232_folding [cell envelope] -> r 1473 18 fwd complex [cytoplasm]

20649. r_1473_18_rvs_complex_formation
   KLMA_50232_folding [cell envelope] -> r 1473 18 rvs complex [cytoplasm]

20650. r_1473_19_fwd_complex_formation
   KLMA_10532_folding [cell envelope] -> r 1473 19 fwd complex [cytoplasm]

20651. r_1473_19_rvs_complex_formation
   KLMA_10532_folding [cell envelope] -> r 1473 19 rvs complex [cytoplasm]

20652. r_1473_2_fwd_complex_formation
   KLMA_40123_folding [cell envelope] -> r 1473 2 fwd complex [cytoplasm]

20653. r_1473_2_rvs_complex_formation
   KLMA_40123_folding [cell envelope] -> r 1473 2 rvs complex [cytoplasm]

20654. r_1473_3_fwd_complex_formation
   KLMA_60074_folding [cell envelope] -> r 1473 3 fwd complex [cytoplasm]

20655. r_1473_3_rvs_complex_formation
   KLMA_60074_folding [cell envelope] -> r 1473 3 rvs complex [cytoplasm]

20656. r_1473_5_fwd_complex_formation
   KLMA_10394_folding [cell envelope] -> r 1473 5 fwd complex [cytoplasm]

20657. r_1473_5_rvs_complex_formation
   KLMA_10394_folding [cell envelope] -> r 1473 5 rvs complex [cytoplasm]

20658. r_1473_6_fwd_complex_formation
   KLMA_10071_folding [cell envelope] -> r 1473 6 fwd complex [cytoplasm]

20659. r_1473_6_rvs_complex_formation
   KLMA_10071_folding [cell envelope] -> r 1473 6 rvs complex [cytoplasm]

20660. r_1473_7_fwd_complex_formation
   KLMA_80054_folding [cell envelope] -> r 1473 7 fwd complex [cytoplasm]

20661. r_1473_7_rvs_complex_formation
   KLMA_80054_folding [cell envelope] -> r 1473 7 rvs complex [cytoplasm]

20662. r_1474_15_fwd_complex_formation
   KLMA_30073_folding [cell envelope] -> r 1474 15 fwd complex [cytoplasm]

20663. r_1474_15_rvs_complex_formation
   KLMA_30073_folding [cell envelope] -> r 1474 15 rvs complex [cytoplasm]

20664. r_1474_18_fwd_complex_formation
   KLMA_50232_folding [cell envelope] -> r 1474 18 fwd complex [cytoplasm]

20665. r_1474_18_rvs_complex_formation
   KLMA_50232_folding [cell envelope] -> r 1474 18 rvs complex [cytoplasm]

20666. r_1474_19_fwd_complex_formation
   KLMA_10532_folding [cell envelope] -> r 1474 19 fwd complex [cytoplasm]

20667. r_1474_19_rvs_complex_formation
   KLMA_10532_folding [cell envelope] -> r 1474 19 rvs complex [cytoplasm]

20668. r_1474_2_fwd_complex_formation
   KLMA_40123_folding [cell envelope] -> r 1474 2 fwd complex [cytoplasm]

20669. r_1474_2_rvs_complex_formation
   KLMA_40123_folding [cell envelope] -> r 1474 2 rvs complex [cytoplasm]

20670. r_1474_3_fwd_complex_formation
   KLMA_60074_folding [cell envelope] -> r 1474 3 fwd complex [cytoplasm]

20671. r_1474_3_rvs_complex_formation
   KLMA_60074_folding [cell envelope] -> r 1474 3 rvs complex [cytoplasm]

20672. r_1474_5_fwd_complex_formation
   KLMA_10394_folding [cell envelope] -> r 1474 5 fwd complex [cytoplasm]

20673. r_1474_5_rvs_complex_formation
   KLMA_10394_folding [cell envelope] -> r 1474 5 rvs complex [cytoplasm]

20674. r_1474_6_fwd_complex_formation
   KLMA_10071_folding [cell envelope] -> r 1474 6 fwd complex [cytoplasm]

20675. r_1474_6_rvs_complex_formation
   KLMA_10071_folding [cell envelope] -> r 1474 6 rvs complex [cytoplasm]

20676. r_1474_7_fwd_complex_formation
   KLMA_80054_folding [cell envelope] -> r 1474 7 fwd complex [cytoplasm]

20677. r_1474_7_rvs_complex_formation
   KLMA_80054_folding [cell envelope] -> r 1474 7 rvs complex [cytoplasm]

20678. r_1475_15_fwd_complex_formation
   KLMA_30073_folding [cell envelope] -> r 1475 15 fwd complex [cytoplasm]

20679. r_1475_15_rvs_complex_formation
   KLMA_30073_folding [cell envelope] -> r 1475 15 rvs complex [cytoplasm]

20680. r_1475_16_fwd_complex_formation
   KLMA_50233_folding [cell envelope] -> r 1475 16 fwd complex [cytoplasm]

20681. r_1475_16_rvs_complex_formation
   KLMA_50233_folding [cell envelope] -> r 1475 16 rvs complex [cytoplasm]

20682. r_1475_17_fwd_complex_formation
   KLMA_50232_folding [cell envelope] -> r 1475 17 fwd complex [cytoplasm]

20683. r_1475_17_rvs_complex_formation
   KLMA_50232_folding [cell envelope] -> r 1475 17 rvs complex [cytoplasm]

20684. r_1475_18_fwd_complex_formation
   KLMA_10532_folding [cell envelope] -> r 1475 18 fwd complex [cytoplasm]

20685. r_1475_18_rvs_complex_formation
   KLMA_10532_folding [cell envelope] -> r 1475 18 rvs complex [cytoplasm]

20686. r_1475_1_fwd_complex_formation
   KLMA_80174_folding [cell envelope] -> r 1475 1 fwd complex [cytoplasm]

20687. r_1475_1_rvs_complex_formation
   KLMA_80174_folding [cell envelope] -> r 1475 1 rvs complex [cytoplasm]

20688. r_1475_2_fwd_complex_formation
   KLMA_40123_folding [cell envelope] -> r 1475 2 fwd complex [cytoplasm]

20689. r_1475_2_rvs_complex_formation
   KLMA_40123_folding [cell envelope] -> r 1475 2 rvs complex [cytoplasm]

20690. r_1475_3_fwd_complex_formation
   KLMA_60074_folding [cell envelope] -> r 1475 3 fwd complex [cytoplasm]

20691. r_1475_3_rvs_complex_formation
   KLMA_60074_folding [cell envelope] -> r 1475 3 rvs complex [cytoplasm]

20692. r_1475_4_fwd_complex_formation
   KLMA_10789_folding [cell envelope] -> r 1475 4 fwd complex [cytoplasm]

20693. r_1475_4_rvs_complex_formation
   KLMA_10789_folding [cell envelope] -> r 1475 4 rvs complex [cytoplasm]

20694. r_1475_5_fwd_complex_formation
   KLMA_10394_folding [cell envelope] -> r 1475 5 fwd complex [cytoplasm]

20695. r_1475_5_rvs_complex_formation
   KLMA_10394_folding [cell envelope] -> r 1475 5 rvs complex [cytoplasm]

20696. r_1475_6_fwd_complex_formation
   KLMA_10071_folding [cell envelope] -> r 1475 6 fwd complex [cytoplasm]

20697. r_1475_6_rvs_complex_formation
   KLMA_10071_folding [cell envelope] -> r 1475 6 rvs complex [cytoplasm]

20698. r_1475_7_fwd_complex_formation
   KLMA_80054_folding [cell envelope] -> r 1475 7 fwd complex [cytoplasm]

20699. r_1475_7_rvs_complex_formation
   KLMA_80054_folding [cell envelope] -> r 1475 7 rvs complex [cytoplasm]

20700. r_1477_1_fwd_complex_formation
   KLMA_40084_folding [cell envelope] -> r 1477 1 fwd complex [cytoplasm]

20701. r_1477_1_rvs_complex_formation
   KLMA_40084_folding [cell envelope] -> r 1477 1 rvs complex [cytoplasm]

20702. r_1477_2_fwd_complex_formation
   KLMA_50139_folding [cell envelope] -> r 1477 2 fwd complex [cytoplasm]

20703. r_1477_2_rvs_complex_formation
   KLMA_50139_folding [cell envelope] -> r 1477 2 rvs complex [cytoplasm]

20704. r_1478_19_fwd_complex_formation
   KLMA_50233_folding [cell envelope] -> r 1478 19 fwd complex [cytoplasm]

20705. r_1478_19_rvs_complex_formation
   KLMA_50233_folding [cell envelope] -> r 1478 19 rvs complex [cytoplasm]

20706. r_1478_1_fwd_complex_formation
   KLMA_80174_folding [cell envelope] -> r 1478 1 fwd complex [cytoplasm]

20707. r_1478_1_rvs_complex_formation
   KLMA_80174_folding [cell envelope] -> r 1478 1 rvs complex [cytoplasm]

20708. r_1478_28_fwd_complex_formation
   KLMA_40084_folding [cell envelope] -> r 1478 28 fwd complex [cytoplasm]

20709. r_1478_28_rvs_complex_formation
   KLMA_40084_folding [cell envelope] -> r 1478 28 rvs complex [cytoplasm]

20710. r_1478_29_fwd_complex_formation
   KLMA_50139_folding [cell envelope] -> r 1478 29 fwd complex [cytoplasm]

20711. r_1478_29_rvs_complex_formation
   KLMA_50139_folding [cell envelope] -> r 1478 29 rvs complex [cytoplasm]

20712. r_1478_4_fwd_complex_formation
   KLMA_10789_folding [cell envelope] -> r 1478 4 fwd complex [cytoplasm]

20713. r_1478_4_rvs_complex_formation
   KLMA_10789_folding [cell envelope] -> r 1478 4 rvs complex [cytoplasm]

20714. r_1479_15_fwd_complex_formation
   KLMA_50233_folding [cell envelope] -> r 1479 15 fwd complex [cytoplasm]

20715. r_1479_15_rvs_complex_formation
   KLMA_50233_folding [cell envelope] -> r 1479 15 rvs complex [cytoplasm]

20716. r_1479_19_fwd_complex_formation
   KLMA_20151_folding [cell envelope] -> r 1479 19 fwd complex [cytoplasm]

20717. r_1479_19_rvs_complex_formation
   KLMA_20151_folding [cell envelope] -> r 1479 19 rvs complex [cytoplasm]

20718. r_1479_1_fwd_complex_formation
   KLMA_80174_folding [cell envelope] -> r 1479 1 fwd complex [cytoplasm]

20719. r_1479_1_rvs_complex_formation
   KLMA_80174_folding [cell envelope] -> r 1479 1 rvs complex [cytoplasm]

20720. r_1479_20_fwd_complex_formation
   KLMA_40084_folding [cell envelope] -> r 1479 20 fwd complex [cytoplasm]

20721. r_1479_20_rvs_complex_formation
   KLMA_40084_folding [cell envelope] -> r 1479 20 rvs complex [cytoplasm]

20722. r_1479_21_fwd_complex_formation
   KLMA_50139_folding [cell envelope] -> r 1479 21 fwd complex [cytoplasm]

20723. r_1479_21_rvs_complex_formation
   KLMA_50139_folding [cell envelope] -> r 1479 21 rvs complex [cytoplasm]

20724. r_1479_6_fwd_complex_formation
   KLMA_10789_folding [cell envelope] -> r 1479 6 fwd complex [cytoplasm]

20725. r_1479_6_rvs_complex_formation
   KLMA_10789_folding [cell envelope] -> r 1479 6 rvs complex [cytoplasm]

20726. r_1480_10_fwd_complex_formation
   KLMA_80068_folding [cell envelope] -> r 1480 10 fwd complex [cytoplasm]

20727. r_1480_10_rvs_complex_formation
   KLMA_80068_folding [cell envelope] -> r 1480 10 rvs complex [cytoplasm]

20728. r_1480_1_fwd_complex_formation
   KLMA_70354_folding [cell envelope] -> r 1480 1 fwd complex [cytoplasm]

20729. r_1480_1_rvs_complex_formation
   KLMA_70354_folding [cell envelope] -> r 1480 1 rvs complex [cytoplasm]

20730. r_1480_2_fwd_complex_formation
   KLMA_60531_folding [cell envelope] -> r 1480 2 fwd complex [cytoplasm]

20731. r_1480_2_rvs_complex_formation
   KLMA_60531_folding [cell envelope] -> r 1480 2 rvs complex [cytoplasm]

20732. r_1480_4_fwd_complex_formation
   KLMA_60041_folding [cell envelope] -> r 1480 4 fwd complex [cytoplasm]

20733. r_1480_4_rvs_complex_formation
   KLMA_60041_folding [cell envelope] -> r 1480 4 rvs complex [cytoplasm]

20734. r_1480_5_fwd_complex_formation
   KLMA_30093_folding [cell envelope] -> r 1480 5 fwd complex [cytoplasm]

20735. r_1480_5_rvs_complex_formation
   KLMA_30093_folding [cell envelope] -> r 1480 5 rvs complex [cytoplasm]

20736. r_1480_6_fwd_complex_formation
   KLMA_20795_folding [cell envelope] -> r 1480 6 fwd complex [cytoplasm]

20737. r_1480_6_rvs_complex_formation
   KLMA_20795_folding [cell envelope] -> r 1480 6 rvs complex [cytoplasm]

20738. r_1480_7_fwd_complex_formation
   KLMA_20485_folding [cell envelope] -> r 1480 7 fwd complex [cytoplasm]

20739. r_1480_7_rvs_complex_formation
   KLMA_20485_folding [cell envelope] -> r 1480 7 rvs complex [cytoplasm]

20740. r_1480_8_fwd_complex_formation
   KLMA_50433_folding [cell envelope] -> r 1480 8 fwd complex [cytoplasm]

20741. r_1480_8_rvs_complex_formation
   KLMA_50433_folding [cell envelope] -> r 1480 8 rvs complex [cytoplasm]

20742. r_1481_1_fwd_complex_formation
   KLMA_40084_folding [cell envelope] -> r 1481 1 fwd complex [cytoplasm]

20743. r_1481_1_rvs_complex_formation
   KLMA_40084_folding [cell envelope] -> r 1481 1 rvs complex [cytoplasm]

20744. r_1481_2_fwd_complex_formation
   KLMA_50139_folding [cell envelope] -> r 1481 2 fwd complex [cytoplasm]

20745. r_1481_2_rvs_complex_formation
   KLMA_50139_folding [cell envelope] -> r 1481 2 rvs complex [cytoplasm]

20746. r_1482_1_fwd_complex_formation
   KLMA_70354_folding [cell envelope] -> r 1482 1 fwd complex [cytoplasm]

20747. r_1482_1_rvs_complex_formation
   KLMA_70354_folding [cell envelope] -> r 1482 1 rvs complex [cytoplasm]

20748. r_1482_2_fwd_complex_formation
   KLMA_60531_folding [cell envelope] -> r 1482 2 fwd complex [cytoplasm]

20749. r_1482_2_rvs_complex_formation
   KLMA_60531_folding [cell envelope] -> r 1482 2 rvs complex [cytoplasm]

20750. r_1482_3_fwd_complex_formation
   KLMA_60041_folding [cell envelope] -> r 1482 3 fwd complex [cytoplasm]

20751. r_1482_3_rvs_complex_formation
   KLMA_60041_folding [cell envelope] -> r 1482 3 rvs complex [cytoplasm]

20752. r_1482_4_fwd_complex_formation
   KLMA_30093_folding [cell envelope] -> r 1482 4 fwd complex [cytoplasm]

20753. r_1482_4_rvs_complex_formation
   KLMA_30093_folding [cell envelope] -> r 1482 4 rvs complex [cytoplasm]

20754. r_1482_5_fwd_complex_formation
   KLMA_20795_folding [cell envelope] -> r 1482 5 fwd complex [cytoplasm]

20755. r_1482_5_rvs_complex_formation
   KLMA_20795_folding [cell envelope] -> r 1482 5 rvs complex [cytoplasm]

20756. r_1482_6_fwd_complex_formation
   KLMA_20485_folding [cell envelope] -> r 1482 6 fwd complex [cytoplasm]

20757. r_1482_6_rvs_complex_formation
   KLMA_20485_folding [cell envelope] -> r 1482 6 rvs complex [cytoplasm]

20758. r_1482_7_fwd_complex_formation
   KLMA_50433_folding [cell envelope] -> r 1482 7 fwd complex [cytoplasm]

20759. r_1482_7_rvs_complex_formation
   KLMA_50433_folding [cell envelope] -> r 1482 7 rvs complex [cytoplasm]

20760. r_1482_8_fwd_complex_formation
   KLMA_80068_folding [cell envelope] -> r 1482 8 fwd complex [cytoplasm]

20761. r_1482_8_rvs_complex_formation
   KLMA_80068_folding [cell envelope] -> r 1482 8 rvs complex [cytoplasm]

20762. r_1483_1_fwd_complex_formation
   KLMA_70354_folding [cell envelope] -> r 1483 1 fwd complex [cytoplasm]

20763. r_1483_1_rvs_complex_formation
   KLMA_70354_folding [cell envelope] -> r 1483 1 rvs complex [cytoplasm]

20764. r_1483_2_fwd_complex_formation
   KLMA_60531_folding [cell envelope] -> r 1483 2 fwd complex [cytoplasm]

20765. r_1483_2_rvs_complex_formation
   KLMA_60531_folding [cell envelope] -> r 1483 2 rvs complex [cytoplasm]

20766. r_1483_3_fwd_complex_formation
   KLMA_60041_folding [cell envelope] -> r 1483 3 fwd complex [cytoplasm]

20767. r_1483_3_rvs_complex_formation
   KLMA_60041_folding [cell envelope] -> r 1483 3 rvs complex [cytoplasm]

20768. r_1483_4_fwd_complex_formation
   KLMA_30093_folding [cell envelope] -> r 1483 4 fwd complex [cytoplasm]

20769. r_1483_4_rvs_complex_formation
   KLMA_30093_folding [cell envelope] -> r 1483 4 rvs complex [cytoplasm]

20770. r_1483_5_fwd_complex_formation
   KLMA_20795_folding [cell envelope] -> r 1483 5 fwd complex [cytoplasm]

20771. r_1483_5_rvs_complex_formation
   KLMA_20795_folding [cell envelope] -> r 1483 5 rvs complex [cytoplasm]

20772. r_1483_6_fwd_complex_formation
   KLMA_20485_folding [cell envelope] -> r 1483 6 fwd complex [cytoplasm]

20773. r_1483_6_rvs_complex_formation
   KLMA_20485_folding [cell envelope] -> r 1483 6 rvs complex [cytoplasm]

20774. r_1483_7_fwd_complex_formation
   KLMA_50433_folding [cell envelope] -> r 1483 7 fwd complex [cytoplasm]

20775. r_1483_7_rvs_complex_formation
   KLMA_50433_folding [cell envelope] -> r 1483 7 rvs complex [cytoplasm]

20776. r_1483_8_fwd_complex_formation
   KLMA_80068_folding [cell envelope] -> r 1483 8 fwd complex [cytoplasm]

20777. r_1483_8_rvs_complex_formation
   KLMA_80068_folding [cell envelope] -> r 1483 8 rvs complex [cytoplasm]

20778. r_1484_1_fwd_complex_formation
   KLMA_40084_folding [cell envelope] -> r 1484 1 fwd complex [cytoplasm]

20779. r_1484_1_rvs_complex_formation
   KLMA_40084_folding [cell envelope] -> r 1484 1 rvs complex [cytoplasm]

20780. r_1484_2_fwd_complex_formation
   KLMA_50139_folding [cell envelope] -> r 1484 2 fwd complex [cytoplasm]

20781. r_1484_2_rvs_complex_formation
   KLMA_50139_folding [cell envelope] -> r 1484 2 rvs complex [cytoplasm]

20782. r_1485_1_fwd_complex_formation
   KLMA_70354_folding [cell envelope] -> r 1485 1 fwd complex [cytoplasm]

20783. r_1485_1_rvs_complex_formation
   KLMA_70354_folding [cell envelope] -> r 1485 1 rvs complex [cytoplasm]

20784. r_1485_2_fwd_complex_formation
   KLMA_60531_folding [cell envelope] -> r 1485 2 fwd complex [cytoplasm]

20785. r_1485_2_rvs_complex_formation
   KLMA_60531_folding [cell envelope] -> r 1485 2 rvs complex [cytoplasm]

20786. r_1485_3_fwd_complex_formation
   KLMA_30093_folding [cell envelope] -> r 1485 3 fwd complex [cytoplasm]

20787. r_1485_3_rvs_complex_formation
   KLMA_30093_folding [cell envelope] -> r 1485 3 rvs complex [cytoplasm]

20788. r_1485_4_fwd_complex_formation
   KLMA_20795_folding [cell envelope] -> r 1485 4 fwd complex [cytoplasm]

20789. r_1485_4_rvs_complex_formation
   KLMA_20795_folding [cell envelope] -> r 1485 4 rvs complex [cytoplasm]

20790. r_1485_5_fwd_complex_formation
   KLMA_50433_folding [cell envelope] -> r 1485 5 fwd complex [cytoplasm]

20791. r_1485_5_rvs_complex_formation
   KLMA_50433_folding [cell envelope] -> r 1485 5 rvs complex [cytoplasm]

20792. r_1485_6_fwd_complex_formation
   KLMA_80068_folding [cell envelope] -> r 1485 6 fwd complex [cytoplasm]

20793. r_1485_6_rvs_complex_formation
   KLMA_80068_folding [cell envelope] -> r 1485 6 rvs complex [cytoplasm]

20794. r_1486_1_fwd_complex_formation
   KLMA_70354_folding [cell envelope] -> r 1486 1 fwd complex [cytoplasm]

20795. r_1486_1_rvs_complex_formation
   KLMA_70354_folding [cell envelope] -> r 1486 1 rvs complex [cytoplasm]

20796. r_1486_2_fwd_complex_formation
   KLMA_60531_folding [cell envelope] -> r 1486 2 fwd complex [cytoplasm]

20797. r_1486_2_rvs_complex_formation
   KLMA_60531_folding [cell envelope] -> r 1486 2 rvs complex [cytoplasm]

20798. r_1486_3_fwd_complex_formation
   KLMA_30093_folding [cell envelope] -> r 1486 3 fwd complex [cytoplasm]

20799. r_1486_3_rvs_complex_formation
   KLMA_30093_folding [cell envelope] -> r 1486 3 rvs complex [cytoplasm]

20800. r_1486_4_fwd_complex_formation
   KLMA_20795_folding [cell envelope] -> r 1486 4 fwd complex [cytoplasm]

20801. r_1486_4_rvs_complex_formation
   KLMA_20795_folding [cell envelope] -> r 1486 4 rvs complex [cytoplasm]

20802. r_1486_5_fwd_complex_formation
   KLMA_50433_folding [cell envelope] -> r 1486 5 fwd complex [cytoplasm]

20803. r_1486_5_rvs_complex_formation
   KLMA_50433_folding [cell envelope] -> r 1486 5 rvs complex [cytoplasm]

20804. r_1486_6_fwd_complex_formation
   KLMA_80068_folding [cell envelope] -> r 1486 6 fwd complex [cytoplasm]

20805. r_1486_6_rvs_complex_formation
   KLMA_80068_folding [cell envelope] -> r 1486 6 rvs complex [cytoplasm]

20806. r_1488_1_fwd_complex_formation
   KLMA_80071_folding [cell envelope] -> r 1488 1 fwd complex [cytoplasm]

20807. r_1488_1_rvs_complex_formation
   KLMA_80071_folding [cell envelope] -> r 1488 1 rvs complex [cytoplasm]

20808. r_1488_2_fwd_complex_formation
   KLMA_40096_folding [cell envelope] -> r 1488 2 fwd complex [cytoplasm]

20809. r_1488_2_rvs_complex_formation
   KLMA_40096_folding [cell envelope] -> r 1488 2 rvs complex [cytoplasm]

20810. r_1488_3_fwd_complex_formation
   KLMA_20544_folding [cell envelope] -> r 1488 3 fwd complex [cytoplasm]

20811. r_1488_3_rvs_complex_formation
   KLMA_20544_folding [cell envelope] -> r 1488 3 rvs complex [cytoplasm]

20812. r_1489_1_complex_formation
   KLMA_80174_folding [cell envelope] -> r 1489 1 complex [cytoplasm]

20813. r_1489_15_complex_formation
   KLMA_50233_folding [cell envelope] -> r 1489 15 complex [cytoplasm]

20814. r_1489_17_complex_formation
   KLMA_40096_folding [cell envelope] -> r 1489 17 complex [cytoplasm]

20815. r_1489_18_complex_formation
   KLMA_20544_folding [cell envelope] -> r 1489 18 complex [cytoplasm]

20816. r_1489_19_complex_formation
   KLMA_20151_folding [cell envelope] -> r 1489 19 complex [cytoplasm]

20817. r_1489_20_complex_formation
   KLMA_40084_folding [cell envelope] -> r 1489 20 complex [cytoplasm]

20818. r_1489_21_complex_formation
   KLMA_50139_folding [cell envelope] -> r 1489 21 complex [cytoplasm]

20819. r_1489_6_complex_formation
   KLMA_10789_folding [cell envelope] -> r 1489 6 complex [cytoplasm]

20820. r_1489_8_complex_formation
   KLMA_80071_folding [cell envelope] -> r 1489 8 complex [cytoplasm]

20821. r_1490_10_fwd_complex_formation
   KLMA_80071_folding [cell envelope] -> r 1490 10 fwd complex [cytoplasm]

20822. r_1490_10_rvs_complex_formation
   KLMA_80071_folding [cell envelope] -> r 1490 10 rvs complex [cytoplasm]

20823. r_1490_11_rvs_complex_formation
   KLMA_10009_folding [cell envelope] -> r 1490 11 rvs complex [cytoplasm]

20824. r_1490_12_rvs_complex_formation
   KLMA_30001_folding [cell envelope] -> r 1490 12 rvs complex [cytoplasm]

20825. r_1490_13_rvs_complex_formation
   KLMA_50001_folding [cell envelope] -> r 1490 13 rvs complex [cytoplasm]

20826. r_1490_15_rvs_complex_formation
   KLMA_60558_folding [cell envelope] -> r 1490 15 rvs complex [cytoplasm]

20827. r_1490_16_rvs_complex_formation
   KLMA_70001_folding [cell envelope] -> r 1490 16 rvs complex [cytoplasm]

20828. r_1490_17_fwd_complex_formation
   KLMA_30093_folding [cell envelope] -> r 1490 17 fwd complex [cytoplasm]

20829. r_1490_17_rvs_complex_formation
   KLMA_30093_folding [cell envelope] -> r 1490 17 rvs complex [cytoplasm]

20830. r_1490_18_fwd_complex_formation
   KLMA_20795_folding [cell envelope] -> r 1490 18 fwd complex [cytoplasm]

20831. r_1490_18_rvs_complex_formation
   KLMA_20795_folding [cell envelope] -> r 1490 18 rvs complex [cytoplasm]

20832. r_1490_19_fwd_complex_formation
   KLMA_50233_folding [cell envelope] -> r 1490 19 fwd complex [cytoplasm]

20833. r_1490_19_rvs_complex_formation
   KLMA_50233_folding [cell envelope] -> r 1490 19 rvs complex [cytoplasm]

20834. r_1490_1_fwd_complex_formation
   KLMA_70354_folding [cell envelope] -> r 1490 1 fwd complex [cytoplasm]

20835. r_1490_1_rvs_complex_formation
   KLMA_70354_folding [cell envelope] -> r 1490 1 rvs complex [cytoplasm]

20836. r_1490_21_fwd_complex_formation
   KLMA_50433_folding [cell envelope] -> r 1490 21 fwd complex [cytoplasm]

20837. r_1490_21_rvs_complex_formation
   KLMA_50433_folding [cell envelope] -> r 1490 21 rvs complex [cytoplasm]

20838. r_1490_22_fwd_complex_formation
   KLMA_40096_folding [cell envelope] -> r 1490 22 fwd complex [cytoplasm]

20839. r_1490_22_rvs_complex_formation
   KLMA_40096_folding [cell envelope] -> r 1490 22 rvs complex [cytoplasm]

20840. r_1490_23_fwd_complex_formation
   KLMA_20544_folding [cell envelope] -> r 1490 23 fwd complex [cytoplasm]

20841. r_1490_23_rvs_complex_formation
   KLMA_20544_folding [cell envelope] -> r 1490 23 rvs complex [cytoplasm]

20842. r_1490_24_fwd_complex_formation
   KLMA_20151_folding [cell envelope] -> r 1490 24 fwd complex [cytoplasm]

20843. r_1490_24_rvs_complex_formation
   KLMA_20151_folding [cell envelope] -> r 1490 24 rvs complex [cytoplasm]

20844. r_1490_25_fwd_complex_formation
   KLMA_40084_folding [cell envelope] -> r 1490 25 fwd complex [cytoplasm]

20845. r_1490_25_rvs_complex_formation
   KLMA_40084_folding [cell envelope] -> r 1490 25 rvs complex [cytoplasm]

20846. r_1490_26_fwd_complex_formation
   KLMA_50139_folding [cell envelope] -> r 1490 26 fwd complex [cytoplasm]

20847. r_1490_26_rvs_complex_formation
   KLMA_50139_folding [cell envelope] -> r 1490 26 rvs complex [cytoplasm]

Subsystem: Transport